Pathway: Metabolic pathways - Thermosynechococcus sp. NK55 (part 4 of 5)
KEGG pathway thn01100
Organism: Thermosynechococcus sp. NK55 (Prokaryotes > Bacteria > Cyanobacteriota > Thermosynechococcus)
Derived from the reference map by orthology, which does not show that the pathway is active here.

## Further reactions
- Glycolate + Oxygen <=> Glyoxylate + Hydrogen peroxide (R00475, EC 1.1.3.15). Catalysed by glycolate dehydrogenase FAD-linked subunit: glcD (NK55_04585); glycolate dehydrogenase FAD-binding subunit: glcE (NK55_04955); glycolate dehydrogenase iron-sulfur subunit: glcF (NK55_04945).
- Chorismate <=> 4-Hydroxybenzoate. 4-Hydroxybenzoate + Pyruvate <=> Chorismate (R01302, EC 4.1.3.40). Catalysed by chorismate lyase: ycf21 (NK55_04450).
- 4-Hydroxybenzoate + all-trans-Polyprenyl diphosphate <=> 4-Hydroxy-3-polyprenylbenzoate. all-trans-Polyprenyl diphosphate + 4-Hydroxybenzoate <=> 4-Hydroxy-3-polyprenylbenzoate + Diphosphate (R05000, EC 2.5.1.39). Catalysed by 4-hydroxybenzoate polyprenyltransferase: plqA (NK55_06845).
- 4-Hydroxy-3-polyprenylbenzoate <=> 2-Polyprenylphenol. 2-Polyprenylphenol + CO2 <=> 4-Hydroxy-3-polyprenylbenzoate (R04985, EC 4.1.1.98). Catalysed by 4-hydroxy-3-polyprenylbenzoate decarboxylase: ubiD (NK55_07750); flavin prenyltransferase: ubiX.
- 2-Polyprenyl-6-methoxyphenol <=> 2-Methoxy-6-all-trans-polyprenyl-1,4-benzoquinol. 2-Polyprenyl-6-methoxyphenol + Oxygen <=> 2-Methoxy-6-all-trans-polyprenyl-1,4-benzoquinol + H2O (R12658, EC 1.14.13.-). Catalysed by 2-octaprenyl-6-methoxyphenol hydroxylase: ubiH (NK55_08040).
- Xylitol <=> D-Xylulose. Xylitol + NAD+ <=> D-Xylulose + NADH + H+ (R01896, EC 1.1.1.14). Catalysed by L-iditol 2-dehydrogenase: NK55_02635, gutB (NK55_11430).
- N-Succinyl-2-L-amino-6-oxoheptanedioate <=> N-Succinyl-LL-2,6-diaminoheptanedioate. N-Succinyl-LL-2,6-diaminoheptanedioate + 2-Oxoglutarate <=> N-Succinyl-2-L-amino-6-oxoheptanedioate + L-Glutamate (R04475, EC 2.6.1.17). Catalysed by acetylornithine/N-succinyldiaminopimelate aminotransferase: argD.
- Oxaloacetate + Propanoyl-CoA <=> 2-Methylcitrate. 2-Methylcitrate + CoA <=> Propanoyl-CoA + Oxaloacetate + H2O (R00931, EC 2.3.3.5). Catalysed by 2-methylcitrate synthase: gltA.
- (Z)-But-2-ene-1,2,3-tricarboxylate <=> (2S,3R)-3-Hydroxybutane-1,2,3-tricarboxylate. (2S,3R)-3-Hydroxybutane-1,2,3-tricarboxylate <=> (Z)-But-2-ene-1,2,3-tricarboxylate + H2O (R04425, EC 4.2.1.99). Catalysed by aconitate hydratase 2 / 2-methylisocitrate dehydratase: acnB.
- L-Leucine <=> 4-Methyl-2-oxopentanoate. L-Leucine + 2-Oxoglutarate <=> 4-Methyl-2-oxopentanoate + L-Glutamate (R01090, EC 2.6.1.42). Catalysed by branched-chain amino acid aminotransferase: ilvE, NK55_08215.
- Oxaloacetate <=> L-Aspartate. L-Aspartate + 2-Oxoglutarate <=> Oxaloacetate + L-Glutamate (R00355, EC 2.6.1.1). Catalysed by aspartate aminotransferase: aspC.
- Anthraniloyl-CoA <=> 2-Methylquinolin-4-ol. Anthraniloyl-CoA + 2 Malonyl-CoA <=> 2-Methylquinolin-4-ol + 3 CO2 + 3 CoA (R12049, EC 2.3.1.-). Catalysed by acyl carrier protein: acpP (NK55_06030).
- Indoleglycerol phosphate <=> Indole. Indoleglycerol phosphate <=> Indole + D-Glyceraldehyde 3-phosphate (R02340, EC 4.2.1.20). Catalysed by tryptophan synthase alpha chain: trpA; tryptophan synthase beta chain: trpB.
- Acetate <=> Acetyl phosphate. ATP + Acetate <=> ADP + Acetyl phosphate (R00315, EC 2.7.2.1). Catalysed by acetate kinase: ackA (NK55_08900).
- Acetate <=> Acetyl-CoA. ATP + Acetate + CoA <=> AMP + Diphosphate + Acetyl-CoA (R00235, EC 6.2.1.1). Catalysed by acetyl-CoA synthetase: acsA (NK55_11010).
- 5,10-Methylenetetrahydrofolate <=> 5-Methyltetrahydrofolate. 5-Methyltetrahydrofolate + NAD+ <=> 5,10-Methylenetetrahydrofolate + NADH + H+ (R07168, EC 1.5.1.54). Catalysed by methylenetetrahydrofolate reductase (NADH): metF (NK55_05510).
- 3-Amino-2-oxopropyl phosphate <=> Pyridoxine phosphate. 3-Amino-2-oxopropyl phosphate + 1-Deoxy-D-xylulose 5-phosphate <=> Pyridoxine phosphate + Orthophosphate + 2 H2O (R05838, EC 2.6.99.2). Catalysed by pyridoxine 5-phosphate synthase: pdxJ (NK55_10770).
- Pyridoxine phosphate <=> Pyridoxal phosphate. Pyridoxine phosphate + Oxygen <=> Hydrogen peroxide + Pyridoxal phosphate (R00278, EC 1.4.3.5). Catalysed by pyridoxamine 5'-phosphate oxidase: pdxH (NK55_00410).
- 2-Dehydro-3-deoxy-6-phospho-D-gluconate <=> D-Glyceraldehyde 3-phosphate + Pyruvate (R05605, EC 4.1.2.14). Catalysed by 2-dehydro-3-deoxyphosphogluconate aldolase / (4S)-4-hydroxy-2-oxoglutarate aldolase: eda-2 (NK55_06360).
- Thiamin monophosphate <=> Thiamine. Thiamin monophosphate + H2O <=> Thiamine + Orthophosphate (R02135, EC 3.1.3.100). Catalysed by ribosome biogenesis GTPase / thiamine phosphate phosphatase: engC (NK55_11500).
- 5-Amino-6-(1-D-ribitylamino)uracil <=> 5-Amino-5-(4-hydroxybenzyl)-6-(D-ribitylimino)-5,6-dihydrouracil. 5-Amino-6-(1-D-ribitylamino)uracil + L-Tyrosine + S-Adenosyl-L-methionine <=> 5-Amino-5-(4-hydroxybenzyl)-6-(D-ribitylimino)-5,6-dihydrouracil + Iminoglycine + L-Methionine + 5'-Deoxyadenosine (R12161, EC 2.5.1.147). Catalysed by 5-amino-6-(D-ribitylamino)uracil---L-tyrosine 4-hydroxyphenyl transferase: cofH (NK55_04740).
- 5-Amino-5-(4-hydroxybenzyl)-6-(D-ribitylimino)-5,6-dihydrouracil <=> 7,8-Didemethyl-8-hydroxy-5-deazariboflavin. 5-Amino-5-(4-hydroxybenzyl)-6-(D-ribitylimino)-5,6-dihydrouracil + S-Adenosyl-L-methionine <=> 7,8-Didemethyl-8-hydroxy-5-deazariboflavin + Ammonia + L-Methionine + 5'-Deoxyadenosine (R12162, EC 4.3.1.32). Catalysed by 7,8-didemethyl-8-hydroxy-5-deazariboflavin synthase: cofG (NK55_04200).
- 7,8-Dihydroneopterin 3'-triphosphate <=> 6-Pyruvoyltetrahydropterin. 7,8-Dihydroneopterin 3'-triphosphate <=> 6-Pyruvoyltetrahydropterin + Triphosphate (R04286, EC 4.2.3.12). Catalysed by 6-pyruvoyltetrahydropterin/6-carboxytetrahydropterin synthase: queD.
- dTMP <=> dTDP. ATP + dTMP <=> ADP + dTDP (R02094, EC 2.7.4.9). Catalysed by dTMP kinase: tmk (NK55_08285).
- dTDP <=> dTTP. ATP + dTDP <=> ADP + dTTP (R02093, EC 2.7.4.6). Catalysed by nucleoside-diphosphate kinase: ndk.
- (2R)-O-Phospho-3-sulfolactate <=> (2R)-3-Sulfolactate. (2R)-O-Phospho-3-sulfolactate + H2O <=> (2R)-3-Sulfolactate + Orthophosphate (R05789, EC 3.1.3.71). Catalysed by 2-phosphosulfolactate phosphatase: comB (NK55_06840).
- L-Tyrosine <=> 3-(4-Hydroxyphenyl)pyruvate. L-Tyrosine + 2-Oxoglutarate <=> 3-(4-Hydroxyphenyl)pyruvate + L-Glutamate (R00734, EC 2.6.1.1, 2.6.1.9). Catalysed by aspartate aminotransferase: aspC; histidinol-phosphate aminotransferase: hisC.
- 8-Amino-7-(carboxyamino)nonanoate <=> Dethiobiotin. 8-Amino-7-(carboxyamino)nonanoate + ATP <=> Dethiobiotin + ADP + Orthophosphate (R12934, EC 6.3.3.3). Catalysed by dethiobiotin synthetase: bioD.
- L-Histidine <=> Hercynine. L-Histidine + 3 S-Adenosyl-L-methionine + H+ <=> Hercynine + 3 S-Adenosyl-L-homocysteine (R01169, EC 2.1.1.44). Catalysed by L-histidine Nalpha-methyltransferase: NK55_01810.
- Decaprenol phosphate + UDP-N-acetyl-D-glucosamine <=> GlcNAc-pyrophosphoryldecaprenol. UDP-N-acetyl-D-glucosamine + Decaprenol phosphate <=> UMP + GlcNAc-pyrophosphoryldecaprenol (R12075, EC 2.7.8.35). Catalysed by UDP-GlcNAc:undecaprenyl-phosphate/decaprenyl-phosphate GlcNAc-1-phosphate transferase: tagO (NK55_07310).
- 1D-myo-Inositol 3-phosphate <=> myo-Inositol. 1D-myo-Inositol 3-phosphate + H2O <=> myo-Inositol + Orthophosphate (R01187, EC 3.1.3.25). Catalysed by myo-inositol-1(or 4)-monophosphatase: suhB (NK55_04925), NK55_07265.
- L-Arginine <=> Agmatine. L-Arginine <=> Agmatine + CO2 (R00566, EC 4.1.1.19). Catalysed by arginine decarboxylase: speA (NK55_05705).
- UDP-alpha-D-galactose <=> UDP-glucose. UDP-glucose <=> UDP-alpha-D-galactose (R00291, EC 5.1.3.2). Catalysed by UDP-glucose 4-epimerase: galE (NK55_07665).
- 1-Acyl-sn-glycerol 3-phosphate <=> Phosphatidate. Phosphatidate + CoA <=> 1-Acyl-sn-glycerol 3-phosphate + Acyl-CoA (R02241, EC 2.3.1.51). Catalysed by 1-acyl-sn-glycerol-3-phosphate acyltransferase: plsC (NK55_09290).
- (S)-1-Pyrroline-5-carboxylate <=> L-Proline. L-Proline + NAD+ <=> (S)-1-Pyrroline-5-carboxylate + NADH + H+ (R01248, EC 1.5.1.2). Catalysed by pyrroline-5-carboxylate reductase: proC.
- 4-Amino-5-hydroxymethyl-2-methylpyrimidine diphosphate + 4-Methyl-5-(2-phosphooxyethyl)thiazole <=> Thiamin monophosphate. 4-Amino-5-hydroxymethyl-2-methylpyrimidine diphosphate + 4-Methyl-5-(2-phosphooxyethyl)thiazole <=> Diphosphate + Thiamin monophosphate (R03223, EC 2.5.1.3). Catalysed by thiamine-phosphate pyrophosphorylase: thiE.
- D-glycero-alpha-D-manno-Heptose 1,7-bisphosphate <=> D-glycero-alpha-D-manno-Heptose 1-phosphate. D-glycero-alpha-D-manno-Heptose 1,7-bisphosphate + H2O <=> D-glycero-alpha-D-manno-Heptose 1-phosphate + Orthophosphate (R09771, EC 3.1.3.83). Catalysed by D-glycero-D-manno-heptose 1,7-bisphosphate phosphatase: NK55_07330.
- 1,6-Anhydro-N-acetyl-beta-muramate <=> N-Acetylmuramic acid 6-phosphate. ATP + 1,6-Anhydro-N-acetyl-beta-muramate + H2O <=> ADP + N-Acetylmuramic acid 6-phosphate (R12755, EC 2.7.1.170). Catalysed by anhydro-N-acetylmuramic acid kinase: anmK (NK55_02185).
- 3-Phospho-D-glycerate <=> 3-Phosphonooxypyruvate. 3-Phospho-D-glycerate + NAD+ <=> 3-Phosphonooxypyruvate + NADH + H+ (R01513, EC 1.1.1.95). Catalysed by D-3-phosphoglycerate dehydrogenase / 2-oxoglutarate reductase: serA (NK55_00440).
- Succinate semialdehyde <=> Succinate. Succinate semialdehyde + NAD+ + H2O <=> Succinate + NADH + H+ (R00713, EC 1.2.1.16). Catalysed by succinate-semialdehyde dehydrogenase / glutarate-semialdehyde dehydrogenase: yneI.
- Succinate semialdehyde <=> Succinate. Succinate semialdehyde + NADP+ + H2O <=> Succinate + NADPH + H+ (R00714, EC 1.2.1.16, 1.2.1.79). Catalysed by succinate-semialdehyde dehydrogenase / glutarate-semialdehyde dehydrogenase: yneI.
- L-Arogenate <=> L-Tyrosine. L-Arogenate + NADP+ <=> L-Tyrosine + CO2 + NADPH + H+ (R00733, EC 1.3.1.78). Catalysed by arogenate dehydrogenase (NADP+): tyrA (NK55_00825).
- alpha-D-Glucose 6-phosphate <=> D-Glucose 1-phosphate. D-Glucose 1-phosphate <=> alpha-D-Glucose 6-phosphate (R00959, EC 5.4.2.2). Catalysed by phosphoglucomutase: pgm.
- Phosphatidate <=> CDP-diacylglycerol. CTP + Phosphatidate <=> Diphosphate + CDP-diacylglycerol (R01799, EC 2.7.7.41). Catalysed by phosphatidate cytidylyltransferase: cdsA (NK55_07205).
- L-Arogenate <=> L-Phenylalanine. L-Arogenate <=> L-Phenylalanine + H2O + CO2 (R00691, EC 4.2.1.51). Catalysed by prephenate dehydratase: pheA.
- UDP-glucuronate <=> UDP-D-xylose. UDP-glucuronate <=> UDP-D-xylose + CO2 (R01384, EC 4.1.1.35). Catalysed by UDP-glucuronate decarboxylase: rfbB-1 (NK55_01375).
- N-Acylsphingosine <=> Glucosylceramide. UDP-glucose + N-Acylsphingosine <=> UDP + Glucosylceramide (R01497, EC 2.4.1.80). Catalysed by ceramide glucosyltransferase: hpnI (NK55_09535).
- gamma-L-Glutamyl-L-cysteine <=> Glutathione. ATP + gamma-L-Glutamyl-L-cysteine + Glycine <=> ADP + Orthophosphate + Glutathione (R00497, EC 6.3.2.3). Catalysed by glutathione synthase: gshB (NK55_11115).
- 2-Methyl-6-solanyl-1,4-benzoquinol <=> Plastoquinol-9. S-Adenosyl-L-methionine + 2-Methyl-6-solanyl-1,4-benzoquinol <=> S-Adenosyl-L-homocysteine + Plastoquinol-9 (R10709, EC 2.1.1.295). Catalysed by MPBQ/MSBQ methyltransferase: vte3.
- UDP-N-acetyl-alpha-D-glucosamine <=> UDP-N-acetyl-D-mannosamine (R00420, EC 5.1.3.14). Catalysed by UDP-N-acetylglucosamine 2-epimerase (non-hydrolysing): NK55_08205.
- Hexadecanoic acid <=> Palmitoyl-CoA. ATP + Hexadecanoic acid + CoA <=> AMP + Palmitoyl-CoA + Diphosphate (R01280, EC 6.2.1.3). Catalysed by long-chain-fatty-acid---CoA ligase: aas (NK55_03250).
- Ubiquinone + NADH + H+ => Ubiquinol + NAD+. Ubiquinone + NADH + H+ + 4 H+ <=> Ubiquinol + NAD+ + 4 H+ (R11945, EC 7.1.1.2). Catalysed by NAD(P)H-quinone oxidoreductase subunit 1: ndhA (NK55_01365); NAD(P)H-quinone oxidoreductase subunit 2: ndhB (NK55_09280); NAD(P)H-quinone oxidoreductase subunit 3: ndhC (NK55_02590); NAD(P)H-quinone oxidoreductase subunit 4: ndhD2 (NK55_05770), ndhD4 (NK55_07295), ndhD1 (NK55_10110), ndhD3 (NK55_11100); NAD(P)H-quinone oxidoreductase subunit 4L: ndhE (NK55_01350); NAD(P)H-quinone oxidoreductase subunit 5: ndhF4 (NK55_07290), ndhF1 (NK55_10115), ndhF3 (NK55_11095); NAD(P)H-quinone oxidoreductase subunit 6: ndhG (NK55_01355); NAD(P)H-quinone oxidoreductase subunit H: ndhH (NK55_03320); NAD(P)H-quinone oxidoreductase subunit I: ndhI (NK55_01360); NAD(P)H-quinone oxidoreductase subunit J: ndhJ (NK55_02595); NAD(P)H-quinone oxidoreductase subunit K: ndhK (NK55_10035); NAD(P)H-quinone oxidoreductase subunit L: ndhL (NK55_10040); NAD(P)H-quinone oxidoreductase subunit M: ndhM (NK55_07060); NAD(P)H-quinone oxidoreductase subunit N: ndhN (NK55_00855).
- D-Ribose 5-phosphate <=> 5-Phospho-alpha-D-ribose 1-diphosphate. ATP + D-Ribose 5-phosphate <=> AMP + 5-Phospho-alpha-D-ribose 1-diphosphate (R01049, EC 2.7.6.1). Catalysed by ribose-phosphate pyrophosphokinase: prsA (NK55_04365).
- Plastoquinol + Oxidized plastocyanin => Plastoquinone + Reduced plastocyanin. Plastoquinol + 2 Oxidized plastocyanin + 2 H+ <=> Plastoquinone + 2 Reduced plastocyanin + 4 H+ (R03817, EC 7.1.1.6). Catalysed by cytochrome b6-f complex iron-sulfur subunit: petC (NK55_11380).
- Plastoquinone + H2O => Plastoquinol + Oxygen. 2 H2O + 2 Plastoquinone + 4 hn <=> Oxygen + 2 Plastoquinol (R09503, EC 1.10.3.9). Catalysed by photosystem II P680 reaction center D1 protein: psbA-1 (NK55_02840), psbA-2 (NK55_05895), psbA-3 (NK55_05900); photosystem II P680 reaction center D2 protein: psbD-1 (NK55_04560), psbD-2 (NK55_07110).
- Reduced plastocyanin + Oxidized ferredoxin => Oxidized plastocyanin + Reduced ferredoxin. Reduced plastocyanin + Oxidized ferredoxin + hn <=> Oxidized plastocyanin + Reduced ferredoxin (R09542, EC 1.97.1.12). Catalysed by photosystem I P700 chlorophyll a apoprotein A1: psaA (NK55_10145); photosystem I P700 chlorophyll a apoprotein A2: psaB (NK55_10150); photosystem I iron-sulfur center: psaC (NK55_00120).
- 2-Oxoadipate <=> Glutaryl-CoA. 2-Oxoadipate + CoA + NAD+ <=> Glutaryl-CoA + CO2 + NADH + H+ (R01933, EC 1.2.1.-). Catalysed by dihydrolipoyl dehydrogenase: lpdA.
- Malonyl-[acyl-carrier protein] + Hexadecanoyl-[acp] <=> 3-Oxostearoyl-[acp]. Hexadecanoyl-[acp] + Malonyl-[acyl-carrier protein] <=> 3-Oxostearoyl-[acp] + Acyl-carrier protein + CO2 (R07762, EC 2.3.1.179). Catalysed by 3-oxoacyl-[acyl-carrier-protein] synthase II: fabB, fabF.
- 3-Oxostearoyl-[acp] <=> (3R)-3-Hydroxyoctadecanoyl-[acyl-carrier protein]. 3-Oxostearoyl-[acp] + NADPH + H+ <=> (3R)-3-Hydroxyoctadecanoyl-[acyl-carrier protein] + NADP+ (R07763, EC 1.1.1.100). Catalysed by 3-oxoacyl-[acyl-carrier protein] reductase: fabG.
- (3R)-3-Hydroxyoctadecanoyl-[acyl-carrier protein] <=> (2E)-Octadecenoyl-[acp]. (3R)-3-Hydroxyoctadecanoyl-[acyl-carrier protein] <=> (2E)-Octadecenoyl-[acp] + H2O (R07764, EC 2.3.1.-, 4.2.1.-). Catalysed by 3-hydroxyacyl-[acyl-carrier-protein] dehydratase: fabZ.
- (2E)-Octadecenoyl-[acp] <=> Octadecanoyl-[acyl-carrier protein]. (2E)-Octadecenoyl-[acp] + NADH + H+ <=> Octadecanoyl-[acyl-carrier protein] + NAD+ (R07765, EC 1.3.1.9). Catalysed by enoyl-[acyl-carrier protein] reductase I: fabI.
- Octanoic acid <=> [Lipoyl-carrier protein E2]-N6-octanoyl-L-lysine. ATP + Octanoic acid + Lipoyl-carrier protein E2 <=> [Lipoyl-carrier protein E2]-N6-octanoyl-L-lysine + AMP + Diphosphate (R12429, EC 6.3.1.20). Catalysed by lipoate---protein ligase: lplA (NK55_00910).
- CoA <=> Acyl-carrier protein. CoA + Apo-[acyl-carrier protein] <=> Adenosine 3',5'-bisphosphate + Acyl-carrier protein (R01625, EC 2.7.8.-). Catalysed by 4'-phosphopantetheinyl transferase: acpT (NK55_05285).
- 3-Oxopropanoate <=> beta-Alanine. L-Alanine + 3-Oxopropanoate <=> Pyruvate + beta-Alanine (R00907, EC 2.6.1.18). Catalysed by beta-alanine--pyruvate transaminase: NK55_06865.
- 2,5-Dichloro-4-oxohex-2-enedioate <=> 2,5-Dichloro-carboxymethylenebut-2-en-4-olide. 2,5-Dichloro-carboxymethylenebut-2-en-4-olide + H2O <=> 2,5-Dichloro-4-oxohex-2-enedioate (R06835, EC 3.1.1.45). Catalysed by carboxymethylenebutenolidase: NK55_02560.
- L-Glutamate <=> L-Glutamine. L-Glutamine + H2O <=> L-Glutamate + Ammonia (R00256, EC 3.5.1.2, 6.3.5.5). Catalysed by glutaminase: glsA (NK55_11980); carbamoyl-phosphate synthase large subunit: carB; carbamoyl-phosphate synthase small subunit: carA; phosphoribosylformylglycinamidine synthase subunit PurQ / glutaminase: purQ.
- L-Glutamate <=> D-Glutamate (R00260, EC 5.1.1.3). Catalysed by glutamate racemase: murI (NK55_07140).
- L-Glutamate <=> (S)-1-Pyrroline-5-carboxylate. (S)-1-Pyrroline-5-carboxylate + NAD+ + 2 H2O <=> L-Glutamate + NADH + H+ (R00707, EC 1.2.1.88). Catalysed by RHH-type transcriptional regulator, proline utilization regulon repressor / proline dehydrogenase / delta 1-pyrroline-5-carboxylate dehydrogenase: putA.
- (4R)-4-Hydroxy-2-oxoglutarate <=> L-erythro-4-Hydroxyglutamate. L-erythro-4-Hydroxyglutamate + 2-Oxoglutarate <=> (4R)-4-Hydroxy-2-oxoglutarate + L-Glutamate (R05052, EC 2.6.1.1). Catalysed by aspartate aminotransferase: aspC.
- L-erythro-4-Hydroxyglutamate <=> L-1-Pyrroline-3-hydroxy-5-carboxylate. L-1-Pyrroline-3-hydroxy-5-carboxylate + NAD+ + 2 H2O <=> L-erythro-4-Hydroxyglutamate + NADH + H+ (R04444, EC 1.2.1.88). Catalysed by RHH-type transcriptional regulator, proline utilization regulon repressor / proline dehydrogenase / delta 1-pyrroline-5-carboxylate dehydrogenase: putA.
- L-erythro-4-Hydroxyglutamate <=> L-1-Pyrroline-3-hydroxy-5-carboxylate. L-1-Pyrroline-3-hydroxy-5-carboxylate + NADP+ + 2 H2O <=> L-erythro-4-Hydroxyglutamate + NADPH + H+ (R04445, EC 1.2.1.88). Catalysed by RHH-type transcriptional regulator, proline utilization regulon repressor / proline dehydrogenase / delta 1-pyrroline-5-carboxylate dehydrogenase: putA.
- L-erythro-4-Hydroxyglutamate <=> L-4-Hydroxyglutamate semialdehyde. L-erythro-4-Hydroxyglutamate + NADH + H+ <=> L-4-Hydroxyglutamate semialdehyde + NAD+ + H2O (R05051, EC 1.2.1.88). Catalysed by RHH-type transcriptional regulator, proline utilization regulon repressor / proline dehydrogenase / delta 1-pyrroline-5-carboxylate dehydrogenase: putA.
- Glyoxylate <=> Glycolate. Glycolate + Acceptor <=> Glyoxylate + Reduced acceptor (R00476, EC 1.1.99.14). Catalysed by glycolate dehydrogenase FAD-linked subunit: glcD; glycolate dehydrogenase FAD-binding subunit: glcE; glycolate dehydrogenase iron-sulfur subunit: glcF.
- Acetate <=> Acetyl adenylate. ATP + Acetate <=> Diphosphate + Acetyl adenylate (R00316, EC 6.2.1.1). Catalysed by acetyl-CoA synthetase: acsA.
- Acetyl adenylate <=> Acetyl-CoA. Acetyl adenylate + CoA <=> AMP + Acetyl-CoA (R00236, EC 6.2.1.1). Catalysed by acetyl-CoA synthetase: acsA.
- Pyruvate <=> Acetyl-CoA. Pyruvate + CoA + NAD+ <=> Acetyl-CoA + CO2 + NADH + H+ (R00209, EC 1.2.1.104). Catalysed by pyruvate dehydrogenase E1 component subunit alpha: pdhA (NK55_03480); pyruvate dehydrogenase E1 component subunit beta: pdhB (NK55_01010); dihydrolipoyl dehydrogenase: lpdA; pyruvate dehydrogenase E2 component (dihydrolipoyllysine-residue acetyltransferase): pdhC (NK55_03260).
- Pyruvate <=> Acetyl-CoA. Acetyl-CoA + Formate <=> CoA + Pyruvate (R00212, EC 2.3.1.54). Catalysed by formate C-acetyltransferase: NK55_11515.
- Pyruvate <=> (R)-Lactate. (R)-Lactate + NAD+ <=> Pyruvate + NADH + H+ (R00704, EC 1.1.1.28). Catalysed by D-lactate dehydrogenase: ldhA (NK55_10065).
- L-Cysteate <=> 3-Sulfopyruvate. L-Cysteate + 2-Oxoglutarate <=> 3-Sulfopyruvate + L-Glutamate (R02433, EC 2.6.1.1). Catalysed by aspartate aminotransferase: aspC.
- D-Alanine <=> D-Alanyl-D-alanine. ATP + 2 D-Alanine <=> ADP + Orthophosphate + D-Alanyl-D-alanine (R01150, EC 6.3.2.4). Catalysed by D-alanine-D-alanine ligase: dldA (NK55_11620).
- Pyruvate <=> Mercaptopyruvate. Mercaptopyruvate + Thioredoxin <=> Hydrogen sulfide + Pyruvate + Thioredoxin disulfide (R03105, EC 2.8.1.2). Catalysed by thiosulfate/3-mercaptopyruvate sulfurtransferase: NK55_09005.
- 3-Sulfinylpyruvate <=> 3-Sulfino-L-alanine. 3-Sulfino-L-alanine + 2-Oxoglutarate <=> 3-Sulfinylpyruvate + L-Glutamate (R02619, EC 2.6.1.1). Catalysed by aspartate aminotransferase: aspC.
- L-Cysteine + [Enzyme]-cysteine <=> [Enzyme]-S-sulfanylcysteine. [Enzyme]-cysteine + L-Cysteine <=> [Enzyme]-S-sulfanylcysteine + L-Alanine (R07460, EC 2.8.1.7). Catalysed by cysteine desulfurase: iscS1 (NK55_09790), iscS2 (NK55_11140).
- Mercaptopyruvate <=> L-Cysteine. L-Cysteine + 2-Oxoglutarate <=> Mercaptopyruvate + Glutamate (R00896, EC 2.6.1.1). Catalysed by aspartate aminotransferase: aspC.
- Phosphoenolpyruvate <=> Pyruvate. Nucleoside triphosphate + Pyruvate <=> NDP + Phosphoenolpyruvate (R02320, EC 2.7.1.40). Catalysed by pyruvate kinase: pykF, pykA, NK55_11590.
- Oxaloacetate <=> L-Aspartate. L-Aspartate + H2O + Oxygen <=> Oxaloacetate + Ammonia + Hydrogen peroxide (R00357, EC 1.4.3.16). Catalysed by L-aspartate oxidase: nadB.
- 2-Oxoglutarate <=> Succinyl-CoA. 2-Oxoglutarate + CoA + NAD+ <=> Succinyl-CoA + CO2 + NADH + H+ (R08549, EC 1.2.1.105). Catalysed by dihydrolipoyl dehydrogenase: lpdA.
- D-Glutamate <=> D-Glutamine. D-Glutamine + H2O <=> D-Glutamate + Ammonia (R01579, EC 3.5.1.2). Catalysed by glutaminase: glsA; phosphoribosylformylglycinamidine synthase subunit PurQ / glutaminase: purQ.
- trans,trans-Farnesyl diphosphate <=> Squalene. 2 trans,trans-Farnesyl diphosphate + NADPH + H+ <=> Squalene + 2 Diphosphate + NADP+ (R06223, EC 2.5.1.21). Catalysed by farnesyl-diphosphate farnesyltransferase: NK55_01680.
- (S)-Methylmalonate semialdehyde <=> L-3-Aminoisobutanoate. L-Alanine + (S)-Methylmalonate semialdehyde <=> Pyruvate + L-3-Aminoisobutanoate (R04187, EC 2.6.1.18). Catalysed by beta-alanine--pyruvate transaminase: NK55_06865.
- Mandelonitrile <=> Prunasin. Prunasin + H2O <=> Mandelonitrile + D-Glucose (R02558, EC 3.2.1.21). Catalysed by beta-glucosidase: NK55_01940.
- Prunasin <=> Amygdalin. Prunasin + D-Glucose <=> Amygdalin + H2O (R02985, EC 3.2.1.21). Catalysed by beta-glucosidase: NK55_01940.
- Quercetin <=> Isoquercitrin. Isoquercitrin + H2O <=> Quercetin + beta-D-Glucose (R13065, EC 3.2.1.21). Catalysed by beta-glucosidase: NK55_01940.
- D-Fructose 6-phosphate <=> D-Fructose 1,6-bisphosphate. Diphosphate + D-Fructose 6-phosphate <=> Orthophosphate + D-Fructose 1,6-bisphosphate (R00764, EC 2.7.1.90). Catalysed by ATP-dependent phosphofructokinase / diphosphate-dependent phosphofructokinase: pfk.
- D-Ribulose 5-phosphate <=> D-Ribulose. ATP + D-Ribulose <=> ADP + D-Ribulose 5-phosphate (R01526, EC 2.7.1.47). Catalysed by D-ribulokinase: NK55_03305.
- GTP <=> Guanosine 3'-diphosphate 5'-triphosphate. ATP + GTP <=> AMP + Guanosine 3'-diphosphate 5'-triphosphate (R00429, EC 2.7.6.5). Catalysed by GTP diphosphokinase / guanosine-3',5'-bis(diphosphate) 3'-diphosphatase: NK55_11900.
- Guanosine 3'-diphosphate 5'-triphosphate <=> Guanosine 3',5'-bis(diphosphate). Guanosine 3'-diphosphate 5'-triphosphate + H2O <=> Guanosine 3',5'-bis(diphosphate) + Orthophosphate (R03409, EC 3.6.1.11, 3.6.1.40). Catalysed by exopolyphosphatase / guanosine-5'-triphosphate,3'-diphosphate pyrophosphatase: ppxA (NK55_05035).
- Guanosine 3',5'-bis(diphosphate) <=> GDP. Guanosine 3',5'-bis(diphosphate) + H2O <=> GDP + Diphosphate (R00336, EC 3.1.7.2). Catalysed by GTP diphosphokinase / guanosine-3',5'-bis(diphosphate) 3'-diphosphatase: NK55_11900.
- GDP <=> GTP. GTP + Pyruvate <=> GDP + Phosphoenolpyruvate (R00430, EC 2.7.1.40). Catalysed by pyruvate kinase: pykF, pykA, NK55_11590.
- GTP <=> 3',5'-Cyclic GMP. GTP <=> 3',5'-Cyclic GMP + Diphosphate (R00434, EC 4.6.1.1). Catalysed by adenylate cyclase: NK55_02125, NK55_07995.
- Xanthosine 5'-phosphate <=> Xanthosine. Xanthosine 5'-phosphate + H2O <=> Xanthosine + Orthophosphate (R02719, EC 3.1.3.5). Catalysed by 5'-nucleotidase: NK55_03400; 5'/3'-nucleotidase: surE.
- GTP <=> dGTP. dGTP + Thioredoxin disulfide + H2O <=> GTP + Thioredoxin (R02020, EC 1.17.4.2). Catalysed by ribonucleotide reductase, class II: nrdJ (NK55_03120).
- dGTP <=> dGMP. dGTP + H2O <=> dGMP + Diphosphate (R01855, EC 3.6.1.-). Catalysed by XTP/dITP diphosphohydrolase: rdgB (NK55_05635).
- Deoxyguanosine <=> dGMP. dGMP + H2O <=> Deoxyguanosine + Orthophosphate (R01968, EC 3.1.3.5). Catalysed by 5'-nucleotidase: NK55_03400; 5'/3'-nucleotidase: surE.
- Tetrahydrofolate <=> 10-Formyltetrahydrofolate. 10-Formyltetrahydrofolate + H2O <=> Formate + Tetrahydrofolate (R00944, EC 3.5.1.10). Catalysed by formyltetrahydrofolate deformylase: purU (NK55_01115).
- Folinic acid <=> 5,10-Methenyltetrahydrofolate. ATP + Folinic acid + H+ <=> ADP + Orthophosphate + 5,10-Methenyltetrahydrofolate (R02301, EC 6.3.3.2). Catalysed by 5-formyltetrahydrofolate cyclo-ligase: ygfA (NK55_11455).
- Tetrahydrofolate <=> 10-Formyltetrahydrofolate. L-Methionyl-tRNA + 10-Formyltetrahydrofolate <=> Tetrahydrofolate + N-Formylmethionyl-tRNA (R03940, EC 2.1.2.9). Catalysed by methionyl-tRNA formyltransferase: fmt (NK55_06040).
- Tetrahydrofolate <=> 5,10-Methenyltetrahydrofolate. 5'-Phosphoribosylglycinamide + 5,10-Methenyltetrahydrofolate + H2O <=> 5'-Phosphoribosyl-N-formylglycinamide + Tetrahydrofolate (R04326, EC 2.1.2.2). Catalysed by phosphoribosylglycinamide formyltransferase 1: purN.
- Thiosulfate <=> Sulfite. Thiosulfate + Cyanide ion <=> Sulfite + Thiocyanate (R01931, EC 2.8.1.1). Catalysed by thiosulfate/3-mercaptopyruvate sulfurtransferase: NK55_09005.
- Adenosine <=> Adenine. Adenosine + Orthophosphate <=> Adenine + alpha-D-Ribose 1-phosphate (R01561, EC 2.4.2.1). Catalysed by purine-nucleoside/S-methyl-5'-thioadenosine phosphorylase / adenosine deaminase: yfiH.
- AMP <=> Adenine. AMP + Diphosphate <=> Adenine + 5-Phospho-alpha-D-ribose 1-diphosphate (R00190, EC 2.4.2.7). Catalysed by adenine phosphoribosyltransferase: apt (NK55_08910).
- ATP <=> 3',5'-Cyclic AMP. ATP <=> 3',5'-Cyclic AMP + Diphosphate (R00089, EC 4.6.1.1). Catalysed by adenylate cyclase: NK55_02125, NK55_07995.
- 3',5'-Cyclic AMP <=> AMP. 3',5'-Cyclic AMP + H2O <=> AMP (R00191, EC 3.1.4.53). Catalysed by 3',5'-cyclic-AMP phosphodiesterase: NK55_10375.
- ATP <=> dATP. dATP + Thioredoxin disulfide + H2O <=> ATP + Thioredoxin (R02014, EC 1.17.4.2). Catalysed by ribonucleotide reductase, class II: nrdJ.
- dATP <=> dADP. dATP + Pyruvate <=> dADP + Phosphoenolpyruvate (R01138, EC 2.7.1.40). Catalysed by pyruvate kinase: pykF, pykA, NK55_11590.
- dADP <=> dAMP. ATP + dAMP <=> ADP + dADP (R01547, EC 2.7.4.3). Catalysed by adenylate kinase: adk.
- dAMP <=> Deoxyadenosine. dAMP + H2O <=> Deoxyadenosine + Orthophosphate (R02088, EC 3.1.3.5). Catalysed by 5'-nucleotidase: NK55_03400; 5'/3'-nucleotidase: surE.
- Deoxyadenosine <=> Deoxyinosine. Deoxyadenosine + H2O <=> Deoxyinosine + Ammonia (R02556, EC 3.5.4.4). Catalysed by adenosine deaminase: NK55_03980.
- Cob(I)yrinate a,c diamide <=> Adenosyl cobyrinate a,c diamide. Cob(I)yrinate a,c diamide + ATP <=> Adenosyl cobyrinate a,c diamide + Triphosphate (R05220, EC 2.5.1.17). Catalysed by cob(I)alamin adenosyltransferase: NK55_11155; cob(I)alamin adenosyltransferase: btuR-1, btuR-2.
- Phytyl diphosphate <=> Geranylgeranyl diphosphate. Geranylgeranyl diphosphate + 3 H+ + 3 NADPH <=> Phytyl diphosphate + 3 NADP+ (R02063, EC 1.3.1.83). Catalysed by geranylgeranyl diphosphate/geranylgeranyl-bacteriochlorophyllide a reductase: chlP (NK55_09970).
- 1-(5'-Phosphoribosyl)-5-amino-4-imidazolecarboxamide <=> 5-Amino-4-imidazolecarboxyamide. 1-(5'-Phosphoribosyl)-5-amino-4-imidazolecarboxamide + Diphosphate <=> 5-Amino-4-imidazolecarboxyamide + 5-Phospho-alpha-D-ribose 1-diphosphate (R04378, EC 2.4.2.7). Catalysed by adenine phosphoribosyltransferase: apt.
- Dimethylallyl diphosphate <=> tRNA containing 6-isopentenyladenosine. Dimethylallyl diphosphate + tRNA adenine <=> Diphosphate + tRNA containing 6-isopentenyladenosine (R01122, EC 2.5.1.75). Catalysed by tRNA dimethylallyltransferase: miaA (NK55_01450).
- 3-Methyl-2-oxobutanoic acid <=> L-Valine. L-Valine + Pyruvate <=> 3-Methyl-2-oxobutanoic acid + L-Alanine (R01215, EC 2.6.1.66). Catalysed by valine--pyruvate aminotransferase: avtA (NK55_05355).
- 2-Oxobutanoate <=> Propanoyl-CoA. 2-Oxobutanoate + CoA <=> Propanoyl-CoA + Formate (R06987, EC 2.3.1.54). Catalysed by formate C-acetyltransferase: NK55_11515.
- D-Fructose <=> D-Fructose 6-phosphate. ATP + D-Fructose <=> ADP + D-Fructose 6-phosphate (R00760, EC 2.7.1.4). Catalysed by fructokinase: NK55_02580.
- D-Fructose 1-phosphate <=> Glycerone phosphate. D-Fructose 1-phosphate <=> Glycerone phosphate + D-Glyceraldehyde (R02568, EC 4.1.2.13). Catalysed by fructose-bisphosphate aldolase, class II: fbaA.
- beta-D-Glucose <=> beta-D-Glucose 6-phosphate. ATP + beta-D-Glucose <=> ADP + beta-D-Glucose 6-phosphate (R01600, EC 2.7.1.2). Catalysed by glucokinase: glcK-1.
- CTP <=> CMP. CTP + H2O <=> CMP + Diphosphate (R00515, EC 3.6.1.-). Catalysed by nucleoside triphosphate pyrophosphatase: maf (NK55_03245).
- CMP <=> Cytidine. CMP + H2O <=> Cytidine + Orthophosphate (R00511, EC 3.1.3.5). Catalysed by 5'-nucleotidase: NK55_03400; 5'/3'-nucleotidase: surE.
- Uracil <=> Cytosine. Cytosine + H2O <=> Uracil + Ammonia (R00974, EC 3.5.4.1). Catalysed by cytosine/creatinine deaminase: codA (NK55_07130).
- CDP <=> CMP. ATP + CMP <=> ADP + CDP (R00512, EC 2.7.4.25). Catalysed by pantoate ligase / CMP/dCMP kinase: panC.
- CTP <=> dCTP. dCTP + Thioredoxin disulfide + H2O <=> CTP + Thioredoxin (R02022, EC 1.17.4.2). Catalysed by ribonucleotide reductase, class II: nrdJ.
- dCTP <=> dUTP. dCTP + H2O <=> dUTP + Ammonia (R02325, EC 3.5.4.13). Catalysed by dCTP deaminase: dcd (NK55_10685).
- dUTP <=> UTP. dUTP + Thioredoxin disulfide + H2O <=> UTP + Thioredoxin (R02023, EC 1.17.4.2). Catalysed by ribonucleotide reductase, class II: nrdJ.
- dUDP <=> dUMP. ATP + dUMP <=> ADP + dUDP (R02098, EC 2.7.4.9). Catalysed by dTMP kinase: tmk.
- L-Serine <=> 5,10-Methylenetetrahydromethanopterin. L-Serine + 5,6,7,8-Tetrahydromethanopterin <=> 5,10-Methylenetetrahydromethanopterin + Glycine + H2O (R09099, EC 2.1.2.1). Catalysed by glycine hydroxymethyltransferase: glyA.
- Uroporphyrinogen I <=> Coproporphyrinogen I. Uroporphyrinogen I <=> Coproporphyrinogen I + 4 CO2 (R04972, EC 4.1.1.37). Catalysed by uroporphyrinogen decarboxylase: hemE.
- Protoporphyrin <=> Magnesium protoporphyrin. ATP + Protoporphyrin + Magnesium cation + H2O <=> ADP + Orthophosphate + Magnesium protoporphyrin + 2 H+ (R03877, EC 6.6.1.1). Catalysed by magnesium chelatase subunit H: chlH (NK55_00690); magnesium chelatase subunit I: bchD-1 (NK55_04185).
- Magnesium protoporphyrin <=> Magnesium protoporphyrin monomethyl ester. S-Adenosyl-L-methionine + Magnesium protoporphyrin <=> S-Adenosyl-L-homocysteine + Magnesium protoporphyrin monomethyl ester (R04237, EC 2.1.1.11). Catalysed by magnesium-protoporphyrin O-methyltransferase: chlM (NK55_07090).
- Links NADPH + Magnesium protoporphyrin monomethyl ester and NADP+ + Divinylprotochlorophyllide. Magnesium protoporphyrin monomethyl ester + 3 NADPH + 3 H+ + 3 Oxygen <=> Divinylprotochlorophyllide + 3 NADP+ + 5 H2O (R10068, EC 1.14.13.81). Catalysed by magnesium-protoporphyrin IX monomethyl ester (oxidative) cyclase: acsF1 (NK55_02575), acsF2 (NK55_05260).
- Protochlorophyllide <=> Chlorophyllide. Chlorophyllide + NADP+ <=> Protochlorophyllide + NADPH + H+ (R03845, EC 1.3.1.33). Catalysed by protochlorophyllide reductase: por (NK55_11855).
- Chlorophyllide <=> Chlorophyll a. Chlorophyllide + Phytyl diphosphate <=> Chlorophyll a + Diphosphate (R06284, EC 2.5.1.62). Catalysed by chlorophyll/bacteriochlorophyll a synthase: chlG (NK55_04330).
- Protochlorophyllide <=> Chlorophyllide. Chlorophyllide + Oxidized ferredoxin + 2 ADP + 2 Orthophosphate <=> Protochlorophyllide + Reduced ferredoxin + 2 ATP + 2 H2O (R06282, EC 1.3.7.7). Catalysed by light-independent protochlorophyllide reductase subunit L: chlL (NK55_08865); light-independent protochlorophyllide reductase subunit B: chlB (NK55_02205).
- Divinylprotochlorophyllide <=> Protochlorophyllide. Protochlorophyllide + 2 Oxidized ferredoxin <=> Divinylprotochlorophyllide + 2 Reduced ferredoxin + 2 H+ (R11519, EC 1.3.7.13). Catalysed by 3,8-divinyl protochlorophyllide a 8-vinyl-reductase (ferredoxin): cvrA (NK55_05905).
- Heme <=> Heme O. Heme + H2O + trans,trans-Farnesyl diphosphate <=> Heme O + Diphosphate (R07411, EC 2.5.1.141). Catalysed by heme o synthase: ctaB (NK55_06130).
- Heme O <=> Heme A. Heme O + H2O + 2 Acceptor <=> Heme A + 2 Reduced acceptor (R07412, EC 1.17.99.9). Catalysed by heme a synthase: ctaA1 (NK55_06135).
- Heme <=> Biliverdin. Heme + 6 Reduced ferredoxin + 3 Oxygen + 6 H+ <=> Biliverdin + Fe2+ + CO + 6 Oxidized ferredoxin + 3 H2O (R11579, EC 1.14.15.20). Catalysed by heme oxygenase (biliverdin-producing, ferredoxin): hox1 (NK55_00245), hox2 (NK55_05250).
- Hydroxyproline <=> L-1-Pyrroline-3-hydroxy-5-carboxylate. Hydroxyproline + NAD+ <=> L-1-Pyrroline-3-hydroxy-5-carboxylate + NADH + H+ (R03291, EC 1.5.1.2). Catalysed by pyrroline-5-carboxylate reductase: proC.
- Hydroxyproline <=> L-1-Pyrroline-3-hydroxy-5-carboxylate. Hydroxyproline + NADP+ <=> L-1-Pyrroline-3-hydroxy-5-carboxylate + NADPH + H+ (R03293, EC 1.5.1.2). Catalysed by pyrroline-5-carboxylate reductase: proC.
- alpha-D-Ribose 1-phosphate <=> D-Ribose 5-phosphate (R01057, EC 5.4.2.2). Catalysed by phosphoglucomutase: pgm.
- UMP <=> UTP. UTP + H2O <=> UMP + Diphosphate (R00662, EC 3.6.1.-). Catalysed by nucleoside triphosphate pyrophosphatase: maf.
- UMP <=> Uridine. UMP + H2O <=> Uridine + Orthophosphate (R00963, EC 3.1.3.5). Catalysed by 5'-nucleotidase: NK55_03400; 5'/3'-nucleotidase: surE.
- UMP <=> Uracil. UMP + Diphosphate <=> Uracil + 5-Phospho-alpha-D-ribose 1-diphosphate (R00966, EC 2.4.2.9). Catalysed by uracil phosphoribosyltransferase: upp (NK55_05480); pyrimidine operon attenuation protein / uracil phosphoribosyltransferase: pyrR (NK55_08165).
- Thiamin diphosphate <=> Thiamin monophosphate. Thiamin diphosphate + H2O <=> Thiamin monophosphate + Orthophosphate (R00615, EC 3.6.1.-). Catalysed by ribosome biogenesis GTPase / thiamine phosphate phosphatase: engC.
- Thiamin diphosphate <=> Thiamin triphosphate. Thiamin diphosphate + ADP <=> Thiamin triphosphate + AMP (R11319, EC 2.7.4.3). Catalysed by adenylate kinase: adk.
